A KEGG organism pathway
Organism: Chlamydia trachomatis G/9768 (Prokaryotes > Bacteria > Chlamydiota > Chlamydia)
Derived from the reference map by orthology, which does not show that the pathway is active here.

## Reactions
- L-Selenocysteine => L-Alanine + Hydrogen selenide. L-Selenocysteine + Reduced acceptor <=> Hydrogen selenide + L-Alanine + Acceptor (R03599, EC 4.4.1.16). Catalysed by cysteine desulfurase / selenocysteine lyase: G9768_03640.
- L-Selenomethionine => Selenomethionyl-tRNA(Met). ATP + L-Selenomethionine + tRNA(Met) <=> AMP + Diphosphate + Selenomethionyl-tRNA(Met) (R04773, EC 6.1.1.10). Catalysed by methionyl-tRNA synthetase: G9768_00170.
- Selenite => Hydrogen selenide. Hydrogen selenide + 3 NADP+ + 3 H2O <=> Selenite + 3 NADPH + 5 H+ (R03596, EC 1.8.1.9). Catalysed by thioredoxin reductase (NADPH): G9768_00510.
- Methylselenic acid => Methaneselenol. 2 NADPH + 2 H+ + Methylselenic acid <=> 2 NADP+ + 2 H2O + Methaneselenol (R09372, EC 1.8.1.9). Catalysed by thioredoxin reductase (NADPH): G9768_00510.

This pathway is Selenocompound metabolism - Chlamydia trachomatis G/9768.
KEGG pathway ctw00450
Class: Metabolism > Metabolism of other amino acids
